KBase model GCF_000007005.1: Nicotinate and nicotinamide metabolism
Organism: Saccharolobus solfataricus P2
14 reactions and 11 genes.
The model file names no subsystems; reactions are grouped by the subsystem or pathway that their identifiers have in BiGG, VMH, KEGG or MetaCyc, so a group may be only a fragment of its pathway.

reaction | equation | compartment | EC | gene rule | PMID
rxn01670_c0: Nicotinamide ribonucleotide phosphohydrolase | H2O + Nicotinamide ribonucleotide => Phosphate + N-Ribosylnicotinamide | cytosol | 3.1.3.5 | SSO_RS06735 | -
rxn01646_c0: N-Ribosylnicotinamide:orthophosphate ribosyltransferase | Phosphate + N-Ribosylnicotinamide <=> H+ + Nicotinamide + Ribose 1-phosphate | cytosol | 2.4.2.1 | SSO_RS13115 | -
rxn00938_c0: Nicotinamide amidohydrolase | H2O + Nicotinamide => NH3 + Niacin | cytosol | 3.5.1.19, 3.5.1.4 | SSO_RS11915 | -
rxn01647_c0: Nicotinate D-ribonucleoside:orthophosphate ribosyltransferase | Phosphate + Nicotinate D-ribonucleoside <=> H+ + Niacin + Ribose 1-phosphate | cytosol | 2.4.2.1 | SSO_RS13115 | -
rxn01265_c0: Nicotinate D-ribonucleotide:diphosphate phosphoribosyltransferase | PPi + Nicotinate ribonucleotide <=> PRPP + Niacin | cytosol | 2.4.2.11 | SSO_RS01760 | -
rxn02402_c0: Nicotinate-nucleotide:pyrophosphate phosphoribosyltransferase (carboxylating) | H+ + PRPP + Quinolinate => CO2 + PPi + Nicotinate ribonucleotide | cytosol | 2.4.2.19 | nadC [SSO_RS04955] | -
rxn02400_c0: Nicotinate D-ribonucleotide phosphohydrolase | H2O + Nicotinate ribonucleotide => Phosphate + Nicotinate D-ribonucleoside | cytosol | 3.1.3.5 | SSO_RS06735 | -
rxn02155_c0: ATP:nicotinamide-nucleotide adenylyltransferase | ATP + Nicotinate ribonucleotide => PPi + Deamido-NAD | cytosol | 2.7.7.1, 2.7.7.18 | - | -
rxn00190_c0: Deamido-NAD+:L-glutamine amido-ligase (AMP-forming) | H2O + ATP + L-Glutamine + Deamido-NAD => NAD + PPi + AMP + L-Glutamate + 2 H+ | cytosol | 6.3.5.1 | SSO_RS10610 | -
rxn00138_c0: deamido-NAD+:ammonia ligase (AMP-forming) | ATP + NH3 + Deamido-NAD => NAD + PPi + AMP + 2 H+ | cytosol | 6.3.1.5, 6.3.5.1 | SSO_RS10605 | -
rxn00105_c0: ATP:nicotinamide-nucleotide adenylyltransferase | ATP + Nicotinamide ribonucleotide <=> NAD + PPi | cytosol | 2.7.7.1, 2.7.7.18 | SSO_RS01260 | -
rxn00077_c0: ATP:NAD+ 2'-phosphotransferase | ATP + NAD <=> NADP + ADP + H+ | cytosol | 2.7.1.23 | SSO_RS10835 | -
rxn00338_c0: L-aspartate:oxygen oxidoreductase | O2 + L-Aspartate => H2O2 + H+ + Iminoaspartate | cytosol | 1.4.3.16 | SSO_RS04960 | -
rxn02988_c0: glycerone phosphate:iminosuccinate alkyltransferase (cyclizing) | Glycerone-phosphate + Iminoaspartate => 2 H2O + Phosphate + Quinolinate | cytosol | 2.5.1.72 | nadA [SSO_RS04965] | -